Histidine metabolism in an organism or community that the file does not name
Subsystem of gimme_output (diCenzo-GC/Tn-Core), a genome-scale metabolic model of an organism or community that the file does not name. It holds 10 reactions and 16 genes.
The model file names no subsystems; reactions are grouped by the subsystem or pathway that their identifiers have in BiGG, VMH, KEGG or MetaCyc, so a group may be only a fragment of its pathway.

1. 5-Amino-2-oxopentanoate:2-oxoglutarate aminotransferase, EC 2.6.1.9
   2-Oxoglutarate + L-histidinol-phosphate <-> L-Glutamate + imidazole acetol-phosphate  (cytosol)
   Genes: smc03885 and (smc02393 or smc00710 or sma0387)
   Note: PROTEIN_ASSOCIATION:(hisC2 and (smc02393 or hisC1 or hisC3));KEGG_RID:R03243;PROTEIN_CLASS:2.6.1.9

2. 1-(5-Phospho-D-ribosyl)-ATP:pyrophosphate phosphoribosyl-transferase, EC 2.4.2.17
   ATP + PRPP -> PPi + Phosphoribosyl-ATP  (cytosol)
   Genes: smc00917 and smc00918
   Note: PROTEIN_ASSOCIATION:(hisG and hisZ);KEGG_RID:R01071;PROTEIN_CLASS:2.4.2.17

3. Phosphoribosyl-ATP pyrophosphohydrolase, EC 3.6.1.31
   H2O + Phosphoribosyl-ATP -> PPi + Phosphoribosyl-AMP  (cytosol)
   Genes: smc02568 and smc01004
   Note: PROTEIN_ASSOCIATION:(hisE and hisI);KEGG_RID:R04035;PROTEIN_CLASS:3.6.1.31

4. 1-(5-phospho-D-ribosyl)-AMP 1,6-hydrolase, EC 3.5.4.19
   H2O + Phosphoribosyl-AMP <-> phosphoribosylformiminoaicar-phosphate  (cytosol)
   Genes: smc02568 and smc01004
   Note: PROTEIN_ASSOCIATION:(hisE and hisI);KEGG_RID:R04037;PROTEIN_CLASS:3.5.4.19

5. N-(5'-Phospho-D-ribosylformimino)-5-amino-1-, EC 5.3.1.16
   phosphoribosylformiminoaicar-phosphate <-> phosphoribulosylformimino-AICAR-phosphate  (cytosol)
   Genes: smc02570
   Note: PROTEIN_ASSOCIATION:hisA;KEGG_RID:R04640;PROTEIN_CLASS:5.3.1.16

6. Imidazole-glycerol-3-phosphate synthase, EC 2.4.2.-, 4.1.3.-, 4.3.2.10
   L-Glutamine + phosphoribulosylformimino-AICAR-phosphate -> H+ + L-Glutamate + AICAR + D-erythro-imidazol-glycerol-phosphate  (cytosol)
   Genes: smc02569 and smc02572
   Note: PROTEIN_ASSOCIATION:(hisF and hisH);KEGG_RID:R04558

7. D-erythro-1-(Imidazol-4-yl)glycerol 3-phosphate hydro-lyase, EC 4.2.1.19
   D-erythro-imidazol-glycerol-phosphate -> H2O + imidazole acetol-phosphate  (cytosol)
   Genes: smc02574
   Note: PROTEIN_ASSOCIATION:hisB;KEGG_RID:R03457;PROTEIN_CLASS:4.2.1.19

8. L-Histidinol-phosphate phosphohydrolase, EC 3.1.3.15
   H2O + L-histidinol-phosphate -> H+ + Phosphate + L-Histidinol  (cytosol)
   Genes: sma0483 or smc04042
   Note: PROTEIN_ASSOCIATION:(Sma0483 or Smc04042);KEGG_RID:R03013;PROTEIN_CLASS:3.1.3.15

9. L-Histidinol:NAD+ oxidoreductase, EC 1.1.1.23
   NAD + L-Histidinol <-> H+ + NADH + L-Histidinal  (cytosol)
   Genes: sma0398 or smc02307
   Note: PROTEIN_ASSOCIATION:(hisD2 or hisD);KEGG_RID:R03012;PROTEIN_CLASS:1.1.1.23

10. L-Histidinal:NAD+ oxidoreductase, EC 1.1.1.23
   H2O + NAD + L-Histidinal -> 2 H+ + NADH + L-Histidine  (cytosol)
   Genes: sma0398 or smc02307
   Note: PROTEIN_ASSOCIATION:(hisD2 or hisD);KEGG_RID:R01163;PROTEIN_CLASS:1.1.1.23

Genes: smc02568, smc01004, smc02570, smc03885, smc02393, smc00710, sma0387, sma0398, smc02307, smc02574, smc00917, smc00918, smc02569, smc02572, sma0483, smc04042